SRR9220406.asm1 (Gibbons-Lab/2021_microbiome_course_data): TCA cycle
Organism: an organism or community that the file does not name
4 reactions and 7 genes.
The model file names no subsystems; reactions are grouped by the subsystem or pathway that their identifiers have in BiGG, VMH, KEGG or MetaCyc, so a group may be only a fragment of its pathway.

1. FRD5, EC 1.3.99.1
   Fumarate + Menaquinol 6 → Menaquinone 6 + Succinate  (cytosol)
   Genes: k141_84_146

2. Pyruvate carboxylase, EC 6.4.1.1
   ATP + Bicarbonate + Pyruvate → ADP + H+ + Oxaloacetate + Phosphate  (cytosol)
   Genes: k141_168_231 or k141_168_232

3. Pyruvate dehydrogenase (dihydrolipoamide dehydrogenase) reversible, EC 1.8.1.4
   Dihydrolipoamide + NAD+ → H+ + Lipoamide + NADH  (cytosol)
   Genes: k141_187_184 or k141_194_140 or k141_54_14

4. Oxoglutarate dehydrogenase (lipoamide), EC 1.2.4.2
   2-Oxoglutarate + H+ + Lipoamide ⇌ CO2 + S Succinyldihydrolipoamide  (cytosol)
   Genes: k141_213_27

Genes: k141_213_27, k141_84_146, k141_168_231, k141_168_232, k141_187_184, k141_194_140, k141_54_14